Lipopolysaccharide biosynthesis in [Eubacterium] sp. 38 16 & CAG:146 (metagenomic species pangenome msp_0337)
Subsystem of Gut microbiome atlas model msp_0337, a genome-scale metabolic model of [Eubacterium] sp. 38 16 & CAG:146 (metagenomic species pangenome msp_0337). It holds 4 reactions.
The model file names no subsystems; reactions are grouped by the subsystem or pathway that their identifiers have in BiGG, VMH, KEGG or MetaCyc, so a group may be only a fragment of its pathway.

- H2O + 3-Deoxy-D-manno-octulosonate8-phosphate -> Phosphate + H+ + KDO in the cytosol. 3-Deoxy-D-manno-octulosonate-8-phosphate 8-phosphohydrolase (EC 3.1.3.45), no gene assigned.
- UDP-2,3-bis(3-hydroxytetradecanoyl)glucosamine + Lipid X <-> UDP + Lipid A disaccharide in the cytosol. UDP-2,3-bis(3-hydroxytetradecanoyl)-beta-D-glucosamine:2,3-bis-(3- (EC 2.4.1.182), no gene assigned.
- ATP + Lipid A disaccharide -> ADP + Lipid IV(A) in the cytosol. ATP:2,3,2',3'-tetrakis(3-hydroxytetradecanoyl)-D-glucosaminyl-beta- (EC 2.7.1.130), no gene assigned.
- kdo2-lipid iva + Dodecanoyl-ACP -> Lauroyl-KDO2-lipid IV(A) + ACP in the cytosol. Endotoxin Synthesis (lauroyl transferase) (EC 2.3.1.-), no gene assigned.